Lactobacillus plantarum strain Nizo2877 (Tjmoutinho/Lactobacillus): Propanoate metabolism
Organism: Lactiplantibacillus plantarum
8 reactions and 14 genes.
The model file names no subsystems; reactions are grouped by the subsystem or pathway that their identifiers have in BiGG, VMH, KEGG or MetaCyc, so a group may be only a fragment of its pathway.

1. (S)-2-Methyl-3-oxopropanoyl-CoA:pyruvate carboxyltransferase, EC 2.1.3.1
   Pyruvate + D-methylmalonyl-CoA <-> Oxaloacetate + Propionyl-CoA  (cytosol)
   Genes: 1590_._155_._peg_._2010

2. Malonyl-CoA:pyruvate carboxytransferase, EC 2.1.3.1
   Pyruvate + Malonyl-CoA <-> Acetyl-CoA + Oxaloacetate  (cytosol)
   Genes: 1590_._155_._peg_._2010

3. propanoyl-CoA:formate C-propanoyltransferase, EC 2.3.1.-, 2.3.1.54
   CoA + 2-Oxobutyrate <-> Formate + Propionyl-CoA  (cytosol)
   Genes: 1590_._155_._peg_._3

4. propanoyl-CoA:phosphate propanoyltransferase, EC 2.3.1.-, 2.3.1.222, 2.3.1.8
   Phosphate + Propionyl-CoA <-> CoA + Propionyl phosphate  (cytosol)
   Genes: 1590_._155_._peg_._1397

5. ATP:propanoate phosphotransferase, EC 2.7.2.1, 2.7.2.15
   ATP + Propionate <-> ADP + Propionyl phosphate  (cytosol)
   Genes: 1590_._155_._peg_._1909 or 1590_._155_._peg_._493 or 1590_._155_._peg_._572

6. 3-oxopropanoate:NADP+ oxidoreductase (CoA-malonylating), EC 1.2.1.-, 1.2.1.18, 1.2.1.75
   NADP + CoA + 3-Oxopropanoate <-> NADPH + H+ + Malonyl-CoA  (cytosol)
   Genes: 1590_._155_._peg_._2109

7. Propane-1,3-diol:NAD+ 1-oxidoreductase, EC 1.1.1.1, 1.1.1.202
   NADH + H+ + Propanal <-> NAD + Optal  (cytosol)
   Genes: 1590_._155_._peg_._1004 or 1590_._155_._peg_._1005

8. 2-Hydroxybutyrate:NAD+ oxidoreductase, EC 1.1.1.27
   NAD + 2-Hydroxybutyrate <-> NADH + H+ + 2-Oxobutyrate  (cytosol)
   Genes: 1590_._155_._peg_._1650 or 1590_._155_._peg_._1811 or 1590_._155_._peg_._2339 or 1590_._155_._peg_._616 or 1590_._155_._peg_._766